EMBL GEMs Dyadobacter fermentans DSM 18053: Murein Recycling
Organism: Dyadobacter fermentans DSM 18053
25 reactions and 15 genes.
The model file names no subsystems; reactions are grouped by the subsystem or pathway that their identifiers have in BiGG, VMH, KEGG or MetaCyc, so a group may be only a fragment of its pathway.

reaction | equation | compartment | EC | gene rule | PMID
ALAALAD: D-alanine-D-alanine dipeptidase | D-Alanyl-D-alanine + H2O → 2 D-Alanine | cytosol | 3.4.13.22 | WP_015812292.1 | -
MDDEP3pp: Murein D,D-endopeptidase (murein5px4p) (periplasm) | H2O + Two disacharide linked murein units, pentapeptide crosslinked tetrapeptide (A2pm->D-ala) (middle of chain) → Two linked disacharide pentapeptide and tetrapeptide murein units (uncrosslinked, middle of chain) | periplasm | - | WP_015815051.1 | -
MDDEP4pp: Murein D,D-endopeptidase (murein4px4px4p) (periplasm) | H2O + Three disacharide linked murein units (tetrapeptide crosslinked tetrapeptide (A2pm->D-ala) & tetrapeptide corsslinked tetrapeptide (A2pm->D-ala)) (middle of chain) → Three disacharide linked murein units (tetrapeptide crosslinked tetrapeptide (A2pm->D-ala), one uncrosslinked tetrapaptide) (middle of chain) | periplasm | - | WP_015815051.1 | -
MLTGY4pp: Murein lytic transglycosylase (murein4px4p4p) (periplasm) | Three disacharide linked murein units (tetrapeptide crosslinked tetrapeptide (A2pm->D-ala), one uncrosslinked tetrapaptide) (middle of chain) → N-Acetyl-D-glucosamine(anhydrous)N-Acetylmuramyl-tetrapeptide + Two disacharide linked murein units, tetrapeptide corsslinked tetrapeptide (A2pm->D-ala) (middle of chain) | periplasm | - | WP_015813905.1 | -
AGM4Pt2pp: GlcNAc-anhMurNAc tetrapeptide transport in via proton symport (periplasm) | N-Acetyl-D-glucosamine(anhydrous)N-Acetylmuramyl-tetrapeptide [periplasm] + H+ [periplasm] → N-Acetyl-D-glucosamine(anhydrous)N-Acetylmuramyl-tetrapeptide [cytosol] + H+ [cytosol] | several | - | - | -
AGM4PA: N-Acetyl-D-glucosamine(anhydrous)N-Acetylmuramyl-tetrapeptide amidase | N-Acetyl-D-glucosamine(anhydrous)N-Acetylmuramyl-tetrapeptide + H2O → L-alanine-D-glutamate-meso-2,6-diaminoheptanedioate-D-alanine + N-Acetyl-D-glucosamine(anhydrous)N-Acetylmuramic acid | cytosol | - | WP_015813084.1 | -
4PCP: Tetrapeptide L,D-carboxypeptidase | L-alanine-D-glutamate-meso-2,6-diaminoheptanedioate-D-alanine + H2O → L-alanine-D-glutamate-meso-2,6-diaminoheptanedioate + D-Alanine | cytosol | - | WP_015812177.1 | -
UM3PL: UDP-N-acetylmuramate:L-alanyl-gamma-D-glutamyl-meso-diaminopimelate ligase | L-alanine-D-glutamate-meso-2,6-diaminoheptanedioate + ATP + UDP-N-acetylmuramate → ADP + H+ + Phosphate + UDP-N-acetylmuramoyl-L-alanyl-D-gamma-glutamyl-meso-2,6-diaminopimelate | cytosol | - | WP_041735354.1 | -
UM4PL: UDP-N-acetylmuramate:L-alanyl-gamma-D-glutamyl-meso-diaminopimelate-D-alanine ligase | L-alanine-D-glutamate-meso-2,6-diaminoheptanedioate-D-alanine + ATP + UDP-N-acetylmuramate → ADP + H+ + Phosphate + UDP-N-acetylmuramoyl-L-alanyl-D-gamma-glutamyl-meso-2,6-diaminopimelate-D-alanine | cytosol | - | WP_041735354.1 | -
UM4PCP: UDP-N-acetylmuramoyl-L-alanyl-D-gamma-glutamyl-meso-2,6-diaminopimelate-D-alanine L,D-carboxypeptidase | H2O + UDP-N-acetylmuramoyl-L-alanyl-D-gamma-glutamyl-meso-2,6-diaminopimelate-D-alanine → D-Alanine + UDP-N-acetylmuramoyl-L-alanyl-D-gamma-glutamyl-meso-2,6-diaminopimelate | cytosol | - | WP_015812177.1 | -
AGMH: N-Acetyl-D-glucosamine(anhydrous)N-Acetylmuramyl beta -1,4-N-acetylglucosaminidase | N-Acetyl-D-glucosamine(anhydrous)N-Acetylmuramic acid + H2O → N-Acetyl-D-glucosamine + 1,6-anhydrous-N-Acetylmuramate | cytosol | - | - | -
ACGAMK: N-acetylglucosamine kinase | N-Acetyl-D-glucosamine + ATP → N-Acetyl-D-glucosamine 6-phosphate + ADP + H+ | cytosol | 2.7.1.59 | - | -
ANHMK: 1,6-anhydrous-N-Acetylmuramate kinase | 1,6-anhydrous-N-Acetylmuramate + ATP + H2O → N-acetylmuramate 6-phosphate + ADP + H+ | cytosol | - | WP_015813050.1 | -
AGM4PCP: N-Acetyl-D-glucosamine(anhydrous)N-Acetylmuramyl-tetrapeptide L,D-carboxypeptidase | N-Acetyl-D-glucosamine(anhydrous)N-Acetylmuramyl-tetrapeptide + H2O → D-Alanine + N-Acetyl-D-glucosamine(anhydrous)N-Acetylmuramyl-tripeptide | cytosol | - | WP_015812177.1 | -
AGM3PA: N-Acetyl-D-glucosamine(anhydrous)N-Acetylmuramyl-tripeptide amidase | N-Acetyl-D-glucosamine(anhydrous)N-Acetylmuramyl-tripeptide + H2O → L-alanine-D-glutamate-meso-2,6-diaminoheptanedioate + N-Acetyl-D-glucosamine(anhydrous)N-Acetylmuramic acid | cytosol | - | WP_015813084.1 | -
AGM4PH: N-Acetyl-D-glucosamine(anhydrous)N-Acetylmuramyl-tetrapeptide beta -1,4-N-acetylglucosaminidase | N-Acetyl-D-glucosamine(anhydrous)N-Acetylmuramyl-tetrapeptide + H2O → N-Acetyl-D-glucosamine + 1,6-anhydrous-N-Acetylmuramyl-tetrapeptide | cytosol | - | - | -
AM4PA: Anhydrous-N-Acetylmuramyl-tetrapeptide amidase | 1,6-anhydrous-N-Acetylmuramyl-tetrapeptide + H2O → L-alanine-D-glutamate-meso-2,6-diaminoheptanedioate-D-alanine + 1,6-anhydrous-N-Acetylmuramate | cytosol | - | WP_015813084.1 | -
AM4PCP: Anhydrous-N-Acetylmuramyl-tetrapeptide L,D-carboxypeptidase | 1,6-anhydrous-N-Acetylmuramyl-tetrapeptide + H2O → D-Alanine + 1,6-anhydrous-N-Acetylmuramyl-tripeptide | cytosol | - | WP_015812177.1 | -
AM3PA: Anhydrous-N-Acetylmuramyl-tripeptide amidase | 1,6-anhydrous-N-Acetylmuramyl-tripeptide + H2O → L-alanine-D-glutamate-meso-2,6-diaminoheptanedioate + 1,6-anhydrous-N-Acetylmuramate | cytosol | - | WP_015813084.1 | -
MDDEP1pp: Murein D,D-endopeptidase (murein4px4p) (periplasm) | H2O + Two disacharide linked murein units, tetrapeptide corsslinked tetrapeptide (A2pm->D-ala) (middle of chain) → Two linked disacharide tetrapeptide murein units (uncrosslinked, middle of chain) | periplasm | - | WP_015815051.1 | -
MLTGY1pp: Murein lytic transglycosylase (murein4p4p) (periplasm) | Two linked disacharide tetrapeptide murein units (uncrosslinked, middle of chain) → 2 N-Acetyl-D-glucosamine(anhydrous)N-Acetylmuramyl-tetrapeptide | periplasm | - | WP_015813905.1 | -
MLDEP2pp: Murein L,D-endopeptidase (murein5px3p) (periplasm) | H2O + Two disacharide linked murein units, pentapeptide corsslinked tripeptide (A2pm->A2pm) (middle of chain) → Two linked disacharide pentapeptide and tripeptide murein units (uncrosslinked, middle of chain) | periplasm | - | WP_012779704.1 or WP_015812169.1 or WP_015812170.1 or WP_015812265.1 or WP_015812512.1 or WP_015813222.1 or WP_015813606.1 or WP_015813679.1 | -
MLTGY2pp: Murein lytic transglycosylase (murein4p3p) (periplasm) | Two linked disacharide tetrapeptide and tripeptide murein units (uncrosslinked, middle of chain) → N-Acetyl-D-glucosamine(anhydrous)N-Acetylmuramyl-tripeptide + N-Acetyl-D-glucosamine(anhydrous)N-Acetylmuramyl-tetrapeptide | periplasm | - | WP_015813905.1 | -
AGM3Pt2pp: GlcNAc-anhMurNAc tripeptide transport in via proton symport (periplasm) | N-Acetyl-D-glucosamine(anhydrous)N-Acetylmuramyl-tripeptide [periplasm] + H+ [periplasm] → N-Acetyl-D-glucosamine(anhydrous)N-Acetylmuramyl-tripeptide [cytosol] + H+ [cytosol] | several | - | - | -
MLTGY3pp: Murein lytic transglycosylase (murein3p3p) (periplasm) | Two linked disacharide tripeptide murein units (uncrosslinked, middle of chain) → 2 N-Acetyl-D-glucosamine(anhydrous)N-Acetylmuramyl-tripeptide | periplasm | - | WP_015813905.1 | -

Genes: WP_015812177.1, WP_015813084.1, WP_015812292.1, WP_015813050.1, WP_015815051.1, WP_012779704.1, WP_015812169.1, WP_015812170.1, WP_015812265.1, WP_015812512.1, WP_015813222.1, WP_015813606.1, WP_015813679.1, WP_015813905.1, WP_041735354.1